Pathway: Fructose and mannose metabolism - Mycobacterium sp. EPa45
KEGG pathway mye00051
Organism: Mycobacterium sp. EPa45 (Prokaryotes > Bacteria > Actinomycetota > Mycobacterium)
Derived from the reference map by orthology, which does not show that the pathway is active here.
Class: Metabolism > Carbohydrate metabolism

GDP-Man biosynthesis, Fru-6P => GDP-Man (module M01000, complete in this genome):
1) D-Fructose 6-phosphate <=> D-Mannose 6-phosphate. D-Mannose 6-phosphate <=> D-Fructose 6-phosphate (R00772, EC 5.3.1.8). Catalysed by mannose-6-phosphate isomerase: AB431_07890.
2) D-Mannose 6-phosphate <=> D-Mannose 1-phosphate (R01818, EC 5.4.2.8). Catalysed by phosphomannomutase: manB (AB431_07880), AB431_07435.
3) D-Mannose 1-phosphate => GDP-mannose. GTP + D-Mannose 1-phosphate <=> Diphosphate + GDP-mannose (R00885, EC 2.7.7.13). Catalysed by mannose-1-phosphate guanylyltransferase: AB431_07845.

GDP-L-Fuc biosynthesis, GDP-Man => GDP-L-Fuc (module M01016, complete in this genome):
1) GDP-mannose => GDP-4-dehydro-6-deoxy-D-mannose. GDP-mannose <=> GDP-4-dehydro-6-deoxy-D-mannose + H2O (R00888, EC 4.2.1.47). Catalysed by GDPmannose 4,6-dehydratase: AB431_05260.
2) GDP-4-dehydro-6-deoxy-D-mannose => GDP-L-fucose. GDP-L-fucose + NADP+ <=> GDP-4-dehydro-6-deoxy-D-mannose + NADPH + H+ (R05692, EC 1.1.1.271). Catalysed by GDP-L-fucose synthase: AB431_05255.

Further reactions:
D-Fructose 6-phosphate => D-Fructose 1,6-bisphosphate. ATP + D-Fructose 6-phosphate <=> ADP + D-Fructose 1,6-bisphosphate (R00756, EC 2.7.1.11). Catalysed by 6-phosphofructokinase 2: AB431_21285; ATP-dependent phosphofructokinase / diphosphate-dependent phosphofructokinase: AB431_10270.
D-Fructose 1,6-bisphosphate => D-Fructose 6-phosphate. D-Fructose 1,6-bisphosphate + H2O <=> D-Fructose 6-phosphate + Orthophosphate (R00762, EC 3.1.3.11). Catalysed by fructose-1,6-bisphosphatase II: AB431_06380.
D-Fructose 6-phosphate <=> D-Fructose 1,6-bisphosphate. Diphosphate + D-Fructose 6-phosphate <=> Orthophosphate + D-Fructose 1,6-bisphosphate (R00764, EC 2.7.1.90). Catalysed by ATP-dependent phosphofructokinase / diphosphate-dependent phosphofructokinase: AB431_10270.
D-Fructose 1,6-bisphosphate <=> D-Glyceraldehyde 3-phosphate. D-Fructose 1,6-bisphosphate <=> Glycerone phosphate + D-Glyceraldehyde 3-phosphate (R01068, EC 4.1.2.13). Catalysed by fructose-bisphosphate aldolase, class I: AB431_07060; fructose-bisphosphate aldolase, class II: AB431_02965.
D-Glyceraldehyde 3-phosphate <=> Glycerone phosphate (R01015, EC 5.3.1.1). Catalysed by triosephosphate isomerase (TIM): AB431_13410.
D-Fructose 1-phosphate <=> Glycerone phosphate + D-Glyceraldehyde (R02568, EC 4.1.2.13). Catalysed by fructose-bisphosphate aldolase, class I: AB431_07060; fructose-bisphosphate aldolase, class II: AB431_02965.
D-Fructose 1-phosphate => D-Fructose 1,6-bisphosphate. ATP + D-Fructose 1-phosphate <=> ADP + D-Fructose 1,6-bisphosphate (R13203, EC 2.7.1.56). Catalysed by 1-phosphofructokinase: AB431_01310.
D-Fructose => D-Fructose 1-phosphate. Protein N(pi)-phospho-L-histidine + D-Fructose <=> Protein histidine + D-Fructose 1-phosphate (R03232, EC 2.7.1.202). Catalysed by fructose PTS system EIIBC or EIIC component: AB431_01305.
D-Sorbitol <=> D-Fructose. D-Sorbitol + NAD+ <=> D-Fructose + NADH + H+ (R00875, EC 1.1.1.14). Catalysed by L-iditol 2-dehydrogenase: AB431_02230, AB431_22890.
D-Allose 6-phosphate <=> D-Allulose 6-phosphate (R09030, EC 5.3.1.6). Catalysed by ribose 5-phosphate isomerase B: AB431_20610.
Mannitol => D-Mannitol 1-phosphate. Protein N(pi)-phospho-L-histidine + Mannitol <=> Protein histidine + D-Mannitol 1-phosphate (R02704, EC 2.7.1.197). Catalysed by mannitol PTS system EIICBA or EIICB component: AB431_02225.

Modules complete in this genome:
GDP-L-Fuc biosynthesis, GDP-Man => GDP-L-Fuc (M01016)
GDP-Man biosynthesis, Fru-6P => GDP-Man (M01000)
